One subsystem of EMBL GEMs Selenomonas ruminantium AB3002, a genome-scale metabolic model of Selenomonas ruminantium AB3002: 3 reactions and 2 genes.
The model file names no subsystems; reactions are grouped by the subsystem or pathway that their identifiers have in BiGG, VMH, KEGG or MetaCyc, so a group may be only a fragment of its pathway.

1. Sulfite reductase (menaquinol) periplasmic
   3 Menaquinol 8 [cytosol] + 2 H+ [periplasm] + Sulfite [periplasm] → 3 Menaquinone 8 [cytosol] + 3 H2O [periplasm] + Hydrogen sulfide [periplasm]
   Genes: WP_029544202.1 and WP_029544204.1

2. Sulfite reductase (ferredoxin dependent)
   8 H+ + Sulfite + 3 Ferredoxin (reduced form 4:2) → 3 H2O + Hydrogen sulfide + 3 Ferredoxin (oxidized form 4:2)  (cytosol)

3. Sulfite reductase (cytochrome) periplasmic
   8 H+ + Sulfite + 6 Periplasmic cytochromes c type - reduced → 3 H2O + Hydrogen sulfide + 6 Periplasmic cytochromes c type oxidized  (periplasm)
   Genes: WP_029544202.1

Genes: WP_029544202.1, WP_029544204.1

Subsystem: Sulfur metabolism